Riboflavin metabolism in Lactiplantibacillus plantarum WCFS1
Subsystem of Lactobacillus_SEED_model (SystemsBioinformatics/pub-data), a genome-scale metabolic model of Lactiplantibacillus plantarum WCFS1. It holds 6 reactions and 5 genes.
The model file names no subsystems; reactions are grouped by the subsystem or pathway that their identifiers have in BiGG, VMH, KEGG or MetaCyc, so a group may be only a fragment of its pathway.

1. D ribulose 5 phosphate formate lyase L 3 4 dihydroxybutan 2 one 4 phosphate forming (R_rxn05040_c0), EC 4.1.99.12
   D-Ribulose5-phosphate => H+ + Formate + 3-4-dihydroxy-2-butanone4-phosphate  (cytosol_0)
   Genes: lp_1437 and lp_1437
   Note: PROTEIN_ASSOCIATION:(lp_1437 and lp_1437)

2. 5 amino 6 D ribitylaminouracil butanedionetransferase (R_rxn03080_c0), EC 2.5.1.78
   3-4-dihydroxy-2-butanone4-phosphate + 4--1-D-Ribitylamino-5-aminouracil <=> H+ + Phosphate + 2 H2O + 6-7-Dimethyl-8--1-D-ribityllumazine  (cytosol_0)
   Genes: lp_1438
   Note: PROTEIN_ASSOCIATION:lp_1438

3. 6 7 Dimethyl 8 1 D ribityllumazine 6 7 dimethyl 8 1 D ribityllumazine 2 3 butanediyltransferase (R_rxn00048_c0), EC 2.5.1.9
   H+ + 2 6-7-Dimethyl-8--1-D-ribityllumazine => Riboflavin + 4--1-D-Ribitylamino-5-aminouracil  (cytosol_0)
   Genes: lp_1436
   Note: PROTEIN_ASSOCIATION:lp_1436

4. ATP riboflavin 5 phosphotransferase (R_rxn00392_c0), EC 2.7.1.26
   ATP + Riboflavin <=> H+ + ADP + FMN  (cytosol_0)
   Genes: (lp_0850 or lp_2031) and (lp_0850 or lp_2031)
   Note: PROTEIN_ASSOCIATION:((lp_0850 or lp_2031) and (lp_0850 or lp_2031))

5. ATP FMN adenylyltransferase (R_rxn00122_c0), EC 2.7.7.2
   ATP + FMN => PPi + FAD  (cytosol_0)
   Genes: (lp_0850 or lp_2031) and (lp_0850 or lp_2031)
   Note: PROTEIN_ASSOCIATION:((lp_0850 or lp_2031) and (lp_0850 or lp_2031))

6. GTP 7 8 8 9 dihydrolase diphosphate forming (R_rxn00300_c0), EC 3.5.4.25
   3 H2O + GTP => PPi + 3 H+ + Formate + 2,5-Diamino-6-(5'-phosphoribosylamino)-4-pyrimidineone  (cytosol_0)
   Genes: lp_1437
   Note: PROTEIN_ASSOCIATION:lp_1437

Genes: lp_1437, lp_0850, lp_2031, lp_1438, lp_1436